One subsystem of KBase model GCF_000092645.1, a genome-scale metabolic model of Thermobispora bispora DSM 43833: 3 reactions and 4 genes.
The model file names no subsystems; reactions are grouped by the subsystem or pathway that their identifiers have in BiGG, VMH, KEGG or MetaCyc, so a group may be only a fragment of its pathway.

1. Glycolate oxidase
   Glycolate + Ubiquinone-8 <-> Glyoxalate + Ubiquinol-8  (cytosol)
   Genes: TBIS_RS05690 and TBIS_RS10665 and TBIS_RS05695 and TBIS_RS05685

2. Glycolate oxidase
   Glycolate + Menaquinone 8 -> Glyoxalate + Menaquinol 8  (cytosol)
   Genes: TBIS_RS05690 and TBIS_RS10665 and TBIS_RS05695 and TBIS_RS05685

3. Glycolate oxidase
   Glycolate + 2-Demethylmenaquinone 8 -> Glyoxalate + 2-Demethylmenaquinol 8  (cytosol)
   Genes: TBIS_RS05690 and TBIS_RS10665 and TBIS_RS05695 and TBIS_RS05685

Subsystem: Alternate Carbon Metabolism